De Novo Triacylglycerol Biosynthesis TG(i-21:0/12:0/a-17:0) (SMP0040752, PW041656)

Organism: Homo sapiens
Category: Metabolic

Summary
A triglyceride (TG, triacylglycerol, TAG, or triacylglyceride) is an ester derived from glycerol and three fatty acids. Triglycerides are the main constituents of body fat in humans and other animals, as well as vegetable fat. They are also present in the blood to enable the bidirectional transference of adipose fat and blood glucose from the liver, and are a major component of human skin oils. (Wikipedia) De novo biosynthesis of triglycerides is also known as the phosphatidic acid pathway, and it is mainly associated with the liver and adipose tissue. All membrane-localized enzymes are coloured dark green in the image. First, dihydroxyacetone phosphate (or glycerone phosphate) from glycolysis is used by the cytosolic enzyme glycerol-3-phosphate dehydrogenase [NAD(+)] to synthesize sn-glycerol 3-phosphate. Second, the mitochondrial outer membrane enzyme glycerol-3-phosphate acyltransferase esterifies an acyl-group to the sn-1 position of sn-glycerol 3-phosphate to form 1-acyl-sn-glycerol 3-phosphate (lysophosphatidic acid or LPA). The next three steps are localized to the endoplasmic reticulum membrane. The enzyme 1-acyl-sn-glycerol-3-phosphate acyltransferase converts LPA into phosphatidic acid (1,2-diacyl-sn-glycerol 3-phosphate) by esterifying an acyl-group to the sn-2 position of the glycerol backbone. Next, magnesium-dependent phosphatidate phosphatase catalyzes the conversion of phosphatidic acid into diacylglycerol. Last, the enzyme diacylglycerol O-acyltransferase synthesizes triacylglycerol from diacylglycerol and a fatty acyl-CoA.

Reactions
1. NADH + Dihydroxyacetone phosphate + Hydrogen Ion => NAD + Glycerol 3-phosphate; catalyst: Glycerol-3-phosphate dehydrogenase [NAD(+)], cytoplasmic (GPD1)
2. Isoheneicosanoyl-CoA + Glycerol 3-phosphate => Coenzyme A + LPA(i-21:0/0:0); catalyst: Glycerol-3-phosphate acyltransferase 1, mitochondrial (GPAM)
3. LPA(i-21:0/0:0) + Lauroyl-CoA => Coenzyme A + PA(i-21:0/12:0); catalyst: 1-acyl-sn-glycerol-3-phosphate acyltransferase alpha (AGPAT1)
4. Water + PA(i-21:0/12:0) => DG(i-21:0/12:0/0:0) + Phosphate; catalyst: Phosphatidate phosphatase LPIN1 (LPIN1)
5. Anteisoheptadecanoyl-CoA + DG(i-21:0/12:0/0:0) => Coenzyme A + TG(i-21:0/12:0/a-17:0); catalyst: Diacylglycerol O-acyltransferase 1 (DGAT1)

Linked pathways
Glycolysis via Dihydroxyacetone phosphate

Proteins
Glycerol-3-phosphate acyltransferase 1, mitochondrial (GPAM, Q9HCL2); Glycerol-3-phosphate dehydrogenase [NAD(+)], cytoplasmic (GPD1, P21695); 1-acyl-sn-glycerol-3-phosphate acyltransferase alpha (AGPAT1, Q99943); Diacylglycerol O-acyltransferase 1 (DGAT1, O75907); Phosphatidate phosphatase LPIN1 (LPIN1, Q14693)

Metabolites
Anteisoheptadecanoyl-CoA; Coenzyme A; DG(i-21:0/12:0/0:0); Dihydroxyacetone phosphate; Glycerol 3-phosphate; Hydrogen Ion; Isoheneicosanoyl-CoA; LPA(i-21:0/0:0); Lauroyl-CoA; NAD; NADH; PA(i-21:0/12:0); Phosphate; TG(i-21:0/12:0/a-17:0); Water

References
PMID 18238778, PMID 21873652, PMID 16214399, PMID 8944226, PMID 24549054, PMID 7772607, PMID 14702039, PMID 17974005